Glycerophospholipid metabolism in an organism or community that the file does not name
Subsystem of SRR9274874.asm1 (Gibbons-Lab/2021_microbiome_course_data), a genome-scale metabolic model of an organism or community that the file does not name. It holds 106 reactions and 19 genes.
The model file names no subsystems; reactions are grouped by the subsystem or pathway that their identifiers have in BiGG, VMH, KEGG or MetaCyc, so a group may be only a fragment of its pathway.

reaction | equation | compartment | EC | gene rule | PMID
2AGPEAT140: 2-acyl-glycerophospho-ethanolamine acyltransferase (n-C14:0) | 2-Acyl-sn-glycero-3-phosphoethanolamine (n-C14:0) + ATP + Tetradecanoate (n-C14:0) -> AMP + Phosphatidylethanolamine (ditetradecanoyl, n-C14:0) + Diphosphate | cytosol | - | k141_385_24 or k141_414_44 | -
2AGPEAT160: 2-acyl-glycerophospho-ethanolamine acyltransferase (n-C16:0) | 2-Acyl-sn-glycero-3-phosphoethanolamine (n-C16:0) + ATP + Hexadecanoate (n-C16:0) -> AMP + Phosphatidylethanolamine (dihexadecanoyl, n-C16:0) + Diphosphate | cytosol | 2.3.1.40 | k141_385_24 or k141_414_44 | -
2AGPEAT180: 2-acyl-glycerophospho-ethanolamine acyltransferase (n-C18:0) | 2-Acyl-sn-glycero-3-phosphoethanolamine (n-C18:0) + ATP + Octadecanoate (n-C18:0) -> AMP + Phosphatidylethanolamine (dioctadecanoyl, n-C18:0) + Diphosphate | cytosol | 2.3.1.40 | k141_385_24 or k141_414_44 | -
2AGPEAT181: 2-acyl-glycerophospho-ethanolamine acyltransferase (n-C18:1) | 2-Acyl-sn-glycero-3-phosphoethanolamine (n-C18:1) + ATP + Octadecenoate (n-C18:1) -> AMP + Phosphatidylethanolamine (dioctadec-11-enoyl, n-C18:1) + Diphosphate | cytosol | - | k141_385_24 or k141_414_44 | -
2AGPGAT160: 2-acyl-glycerophospho-glycerol acyltransferase (n-C16:0) | 2-Acyl-sn-glycero-3-phosphoglycerol (n-C16:0) + ATP + Hexadecanoate (n-C16:0) -> AMP + Phosphatidylglycerol (dihexadecanoyl, n-C16:0) + Diphosphate | cytosol | - | k141_385_24 or k141_414_44 | -
CLPNS160: Cardiolipin synthase (n-C16:0) | 2 Phosphatidylglycerol (dihexadecanoyl, n-C16:0) <-> Cardiolipin (tetrahexadecanoyl, n-C16:0) + Glycerol | cytosol | - | k141_492_1 | -
CLS | CDP-1,2-dihexadecanoylglycerol + Phosphatidylglycerol (dihexadecanoyl, n-C16:0) <-> Cardiolipin (tetrahexadecanoyl, n-C16:0) + CMP + H+ | cytosol | - | - | -
2AGPGAT181: 2-acyl-glycerophospho-glycerol acyltransferase (n-C18:1) | 2-Acyl-sn-glycero-3-phosphoglycerol (n-C18:1) + ATP + Octadecenoate (n-C18:1) -> AMP + Phosphatidylglycerol (dioctadec-11-enoyl, n-C18:1) + Diphosphate | cytosol | - | k141_385_24 or k141_414_44 | -
ACPPAT120: Acyl-(acyl carrier protein):phosphate acyltransferase (C12:0) | Dodecanoyl-ACP (n-C12:0ACP) + H+ + Phosphate -> Acyl carrier protein + Dodecanoly-phosphate (n-C12:0) | cytosol | - | k141_453_26 | -
APH120: Acylphosphatase (C12:0) | Dodecanoly-phosphate (n-C12:0) + H2O -> Dodecanoate (n-C12:0) + 2 H+ + Phosphate | cytosol | - | - | -
2AGPEAT120: 2-acyl-glycerophospho-ethanolamine acyltransferase (n-C12:0) | 2-Acyl-sn-glycero-3-phosphoethanolamine (n-C12:0) + ATP + Dodecanoate (n-C12:0) -> AMP + Phosphatidylethanolamine (didodecanoyl, n-C12:0) + Diphosphate | cytosol | - | k141_385_24 or k141_414_44 | -
2AGPGAT120: 2-acyl-glycerophospho-glycerol acyltransferase (n-C12:0) | 2-Acyl-sn-glycero-3-phosphoglycerol (n-C12:0) + ATP + Dodecanoate (n-C12:0) -> AMP + Phosphatidylglycerol (didodecanoyl, n-C12:0) + Diphosphate | cytosol | - | k141_385_24 or k141_414_44 | -
ACPPAT141: Acyl-(acyl carrier protein):phosphate acyltransferase (C14:1) | H+ + Phosphate + Cis-tetradec-7-enoyl-[acyl-carrier protein] (n-C14:1) -> Acyl carrier protein + Tetradecanoyl-phosphate (n-C14:1) | cytosol | - | k141_453_26 | -
APH141: Acylphosphatase (C14:1) | H2O + Tetradecanoyl-phosphate (n-C14:1) -> 2 H+ + Phosphate + Tetradecenoate (n-C14:1) | cytosol | - | - | -
2AGPEAT141: 2-acyl-glycerophospho-ethanolamine acyltransferase (n-C14:1) | 2-Acyl-sn-glycero-3-phosphoethanolamine (n-C14:1) + ATP + Tetradecenoate (n-C14:1) -> AMP + Phosphatidylethanolamine (ditetradec-7-enoyl, n-C14:1) + Diphosphate | cytosol | - | k141_385_24 or k141_414_44 | -
2AGPGAT141: 2-acyl-glycerophospho-glycerol acyltransferase (n-C14:1) | 2-Acyl-sn-glycero-3-phosphoglycerol (n-C14:1) + ATP + Tetradecenoate (n-C14:1) -> AMP + Phosphatidylglycerol (ditetradec-7-enoyl, n-C14:1) + Diphosphate | cytosol | - | k141_385_24 or k141_414_44 | -
ACPPAT161: Acyl-(acyl carrier protein):phosphate acyltransferase (C16:1) | H+ + Cis-hexadec-9-enoyl-[acyl-carrier protein] (n-C16:1) + Phosphate -> Acyl carrier protein + Hexadecanoyl-phosphate (n-C16:1) | cytosol | - | k141_453_26 | -
APG3PAT161: Acyl-phosphate:glycerol-3-phosphate acyltransferase (C16:1) | Glycerol 3-phosphate + Hexadecanoyl-phosphate (n-C16:1) -> 1-hexadec-9-enoyl-sn-glycerol 3-phosphate + H+ + Phosphate | cytosol | - | - | -
AGPAT161: 1-hexadec-7-enoyl-sn-glycerol 3-phosphate O-acyltransferase (n-C16:1) | 1-hexadec-9-enoyl-sn-glycerol 3-phosphate + Cis-hexadec-9-enoyl-[acyl-carrier protein] (n-C16:1) -> Acyl carrier protein + 1,2-dihexadec-9-enoyl-sn-glycerol 3-phosphate | cytosol | 2.3.1.51 | k141_291_23 | -
DASYN161: CDP-diacylglycerol synthetase (n-C16:1) | CTP + H+ + 1,2-dihexadec-9-enoyl-sn-glycerol 3-phosphate -> CDP-1,2-dihexadec-9-enoylglycerol + Diphosphate | cytosol | 2.7.7.41 | k141_162_64 or k141_589_18 | -
PGSA161: Phosphatidylglycerol synthase (n-C16:1) | CDP-1,2-dihexadec-9-enoylglycerol + Glycerol 3-phosphate -> CMP + H+ + Phosphatidylglycerophosphate (dihexadec-9-enoyl, n-C16:1) | cytosol | 2.7.8.5 | - | -
PGPP161: Phosphatidylglycerol phosphate phosphatase (n-C16:1) | H2O + Phosphatidylglycerophosphate (dihexadec-9-enoyl, n-C16:1) -> Phosphatidylglycerol (dihexadec-9-enoyl, n-C16:1) + Phosphate | cytosol | 3.1.3.27 | k141_485_51 | -
PSSA161: Phosphatidylserine syntase (n-C16:1) | CDP-1,2-dihexadec-9-enoylglycerol + L-Serine -> CMP + H+ + Phosphatidylserine (dihexadec-9-enoyl, n-C16:1) | cytosol | 2.7.8.8 | k141_385_78 | -
PSD161: Phosphatidylserine decarboxylase (n-C16:1) | H+ + Phosphatidylserine (dihexadec-9-enoyl, n-C16:1) -> CO2 + Phosphatidylethanolamine (dihexadec-9enoyl, n-C16:1) | cytosol | 4.1.1.65 | k141_385_77 | -
DAGK120: Diacylglycerol kinase (n-C12:0) | 1,2-Diacyl-sn-glycerol (didodecanoyl, n-C12:0) + ATP -> ADP + H+ + 1,2-didodecanoyl-sn-glycerol 3-phosphate | cytosol | - | - | -
DASYN120: CDP-diacylglycerol synthetase (n-C12:0) | CTP + H+ + 1,2-didodecanoyl-sn-glycerol 3-phosphate -> CDP-1,2-didodecanoylglycerol + Diphosphate | cytosol | 2.7.7.41 | k141_162_64 or k141_589_18 | -
PGSA120: Phosphatidylglycerol synthase (n-C12:0) | CDP-1,2-didodecanoylglycerol + Glycerol 3-phosphate -> CMP + H+ + Phosphatidylglycerophosphate (didodecanoyl, n-C12:0) | cytosol | 2.7.8.5 | - | -
PGPP120: Phosphatidylglycerol phosphate phosphatase (n-C14:0) | H2O + Phosphatidylglycerophosphate (didodecanoyl, n-C12:0) -> Phosphatidylglycerol (didodecanoyl, n-C12:0) + Phosphate | cytosol | 3.1.3.27 | k141_485_51 | -
PSSA120: Phosphatidylserine syntase (n-C12:0) | CDP-1,2-didodecanoylglycerol + L-Serine -> CMP + H+ + Phosphatidylserine (didodecanoyl, n-C12:0) | cytosol | 2.7.8.8 | k141_385_78 | -
PSD120: Phosphatidylserine decarboxylase (n-C12:0) | H+ + Phosphatidylserine (didodecanoyl, n-C12:0) -> CO2 + Phosphatidylethanolamine (didodecanoyl, n-C12:0) | cytosol | 4.1.1.65 | k141_385_77 | -
DAGK140: Diacylglycerol kinase (n-C14:0) | 1,2-Diacyl-sn-glycerol (ditetradecanoyl, n-C14:0) + ATP -> ADP + H+ + 1,2-ditetradecanoyl-sn-glycerol 3-phosphate | cytosol | - | - | -
DASYN140: CDP-diacylglycerol synthetase (n-C14:0) | CTP + H+ + 1,2-ditetradecanoyl-sn-glycerol 3-phosphate -> CDP-1,2-ditetradecanoylglycerol + Diphosphate | cytosol | 2.7.7.41 | k141_162_64 or k141_589_18 | -
PGSA140: Phosphatidylglycerol synthase (n-C14:0) | CDP-1,2-ditetradecanoylglycerol + Glycerol 3-phosphate -> CMP + H+ + Phosphatidylglycerophosphate (ditetradecanoyl, n-C14:0) | cytosol | - | - | -
PGPP140: Phosphatidylglycerol phosphate phosphatase (n-C14:0) | H2O + Phosphatidylglycerophosphate (ditetradecanoyl, n-C14:0) -> Phosphatidylglycerol (ditetradecanoyl, n-C14:0) + Phosphate | cytosol | - | k141_485_51 | -
DAGK141: Diacylglycerol kinase (n-C14:1) | 1,2-Diacyl-sn-glycerol (ditetradec-7-enoyl, n-C14:1) + ATP -> ADP + H+ + 1,2-ditetradec-7-enoyl-sn-glycerol 3-phosphate | cytosol | - | - | -
DASYN141: CDP-diacylglycerol synthetase (n-C14:1) | CTP + H+ + 1,2-ditetradec-7-enoyl-sn-glycerol 3-phosphate -> CDP-1,2-ditetradec-7-enoylglycerol + Diphosphate | cytosol | 2.7.7.41 | k141_162_64 or k141_589_18 | -
PGSA141: Phosphatidylglycerol synthase (n-C14:1) | CDP-1,2-ditetradec-7-enoylglycerol + Glycerol 3-phosphate -> CMP + H+ + Phosphatidylglycerophosphate (ditetradec-7-enoyl, n-C14:1) | cytosol | - | - | -
PGPP141: Phosphatidylglycerol phosphate phosphatase (n-C14:1) | H2O + Phosphatidylglycerophosphate (ditetradec-7-enoyl, n-C14:1) -> Phosphatidylglycerol (ditetradec-7-enoyl, n-C14:1) + Phosphate | cytosol | - | k141_485_51 | -
PSSA141: Phosphatidylserine syntase (n-C14:1) | CDP-1,2-ditetradec-7-enoylglycerol + L-Serine -> CMP + H+ + Phosphatidylserine (ditetradec-7-enoyl, n-C14:1) | cytosol | - | k141_385_78 | -
PSD141: Phosphatidylserine decarboxylase (n-C14:1) | H+ + Phosphatidylserine (ditetradec-7-enoyl, n-C14:1) -> CO2 + Phosphatidylethanolamine (ditetradec-7-enoyl, n-C14:1) | cytosol | - | k141_385_77 | -
DAGK160: Diacylglycerol kinase (n-C16:0) | 1,2-Diacyl-sn-glycerol (dihexadecanoyl, n-C16:0) + ATP -> ADP + H+ + 1,2-dihexadecanoyl-sn-glycerol 3-phosphate | cytosol | 2.7.1.107 | - | -
DASYN160: CDP-diacylglycerol synthetase (n-C16:0) | CTP + H+ + 1,2-dihexadecanoyl-sn-glycerol 3-phosphate -> CDP-1,2-dihexadecanoylglycerol + Diphosphate | cytosol | 2.7.7.41 | k141_162_64 or k141_589_18 | -
PGSA160: Phosphatidylglycerol synthase (n-C16:0) | CDP-1,2-dihexadecanoylglycerol + Glycerol 3-phosphate -> CMP + H+ + Phosphatidylglycerophosphate (dihexadecanoyl, n-C16:0) | cytosol | 2.7.8.5 | k141_485_53 | -
PGPP160: Phosphatidylglycerol phosphate phosphatase (n-C16:0) | H2O + Phosphatidylglycerophosphate (dihexadecanoyl, n-C16:0) -> Phosphatidylglycerol (dihexadecanoyl, n-C16:0) + Phosphate | cytosol | 3.1.3.27 | k141_485_51 | -
DAGK161: Diacylglycerol kinase (n-C16:1) | 1,2-Diacyl-sn-glycerol (dihexadec-9-enoyl, n-C16:1) + ATP -> ADP + H+ + 1,2-dihexadec-9-enoyl-sn-glycerol 3-phosphate | cytosol | - | - | -
DAGK180: Diacylglycerol kinase (n-C18:0) | 1,2-Diacyl-sn-glycerol (dioctadecanoyl, n-C18:0) + ATP -> ADP + H+ + 1,2-dioctadecanoyl-sn-glycerol 3-phosphate | cytosol | - | - | -
DASYN180: CDP-diacylglycerol synthetase (n-C18:0) | CTP + H+ + 1,2-dioctadecanoyl-sn-glycerol 3-phosphate -> CDP-1,2-dioctadecanoylglycerol + Diphosphate | cytosol | 2.7.7.41 | k141_162_64 or k141_589_18 | -
PGSA180: Phosphatidylglycerol synthase (n-C18:0) | CDP-1,2-dioctadecanoylglycerol + Glycerol 3-phosphate -> CMP + H+ + Phosphatidylglycerophosphate (dioctadecanoyl, n-C18:0) | cytosol | 2.7.8.5 | - | -
PGPP180: Phosphatidylglycerol phosphate phosphatase (n-C18:0) | H2O + Phosphatidylglycerophosphate (dioctadecanoyl, n-C18:0) -> Phosphatidylglycerol (dioctadecanoyl, n-C18:0) + Phosphate | cytosol | 3.1.3.27 | k141_485_51 | -
DAGK181: Diacylglycerol kinase (n-C18:1) | 1,2-Diacyl-sn-glycerol (dioctadec-11-enoyl, n-C18:1) + ATP -> ADP + H+ + 1,2-dioctadec-11-enoyl-sn-glycerol 3-phosphate | cytosol | - | - | -
DASYN181: CDP-diacylglycerol synthetase (n-C18:1) | CTP + H+ + 1,2-dioctadec-11-enoyl-sn-glycerol 3-phosphate -> CDP-1,2-dioctadec-11-enoylglycerol + Diphosphate | cytosol | 2.7.7.41 | k141_162_64 or k141_589_18 | -
PGSA181: Phosphatidylglycerol synthase (n-C18:1) | CDP-1,2-dioctadec-11-enoylglycerol + Glycerol 3-phosphate -> CMP + H+ + Phosphatidylglycerophosphate (dioctadec-11-enoyl, n-C18:1) | cytosol | 2.7.8.5 | - | -
PGPP181: Phosphatidylglycerol phosphate phosphatase (n-C18:1) | H2O + Phosphatidylglycerophosphate (dioctadec-11-enoyl, n-C18:1) -> Phosphatidylglycerol (dioctadec-11-enoyl, n-C18:1) + Phosphate | cytosol | 3.1.3.27 | k141_485_51 | -
G3PD1ir: Glycerol 3 phosphate dehydrogenase  NAD | Dihydroxyacetone phosphate + H+ + Nicotinamide adenine dinucleotide - reduced <-> Glycerol 3-phosphate + Nicotinamide adenine dinucleotide | cytosol | 1.1.1.8, 1.1.1.94 | k141_118_13 | -
G3PAT120: Glycerol-3-phosphate acyltransferase (C12:0) | Dodecanoyl-ACP (n-C12:0ACP) + Glycerol 3-phosphate -> 1-dodecanoyl-sn-glycerol 3-phosphate + Acyl carrier protein | cytosol | 2.3.1.15 | k141_453_26 | -
AGPAT120: 1-tetradecanoyl-sn-glycerol 3-phosphate O-acyltransferase (n-C12:0) | 1-dodecanoyl-sn-glycerol 3-phosphate + Dodecanoyl-ACP (n-C12:0ACP) -> Acyl carrier protein + 1,2-didodecanoyl-sn-glycerol 3-phosphate | cytosol | 2.3.1.51 | k141_291_23 | -
G3PAT141: Glycerol-3-phosphate acyltransferase (C14:1) | Glycerol 3-phosphate + Cis-tetradec-7-enoyl-[acyl-carrier protein] (n-C14:1) -> 1-tetradec-7-enoyl-sn-glycerol 3-phosphate + Acyl carrier protein | cytosol | 2.3.1.15 | k141_453_26 | -
AGPAT141: 1-tetradec-7-enoyl-sn-glycerol 3-phosphate O-acyltransferase (n-C14:1) | 1-tetradec-7-enoyl-sn-glycerol 3-phosphate + Cis-tetradec-7-enoyl-[acyl-carrier protein] (n-C14:1) -> Acyl carrier protein + 1,2-ditetradec-7-enoyl-sn-glycerol 3-phosphate | cytosol | 2.3.1.51 | k141_291_23 | -
G3PAT161: Glycerol-3-phosphate acyltransferase (C16:1) | Glycerol 3-phosphate + Cis-hexadec-9-enoyl-[acyl-carrier protein] (n-C16:1) -> 1-hexadec-9-enoyl-sn-glycerol 3-phosphate + Acyl carrier protein | cytosol | 2.3.1.15 | k141_453_26 | -
LPLIPAL2E120: Lysophospholipase L2 (2-acylglycerophosphoethanolamine, n-C12:0) | 2-Acyl-sn-glycero-3-phosphoethanolamine (n-C12:0) + H2O -> Dodecanoate (n-C12:0) + Sn-Glycero-3-phosphoethanolamine + H+ | cytosol | - | - | -
GPDDA2: Glycerophosphodiester phosphodiesterase (Glycerophosphoethanolamine) | Sn-Glycero-3-phosphoethanolamine + H2O -> Ethanolamine + Glycerol 3-phosphate + H+ | cytosol | 3.1.4.2, 3.1.4.46 | k141_167_14 or k141_206_46 or k141_206_56 or k141_28_21 or k141_441_22 or k141_50_55 | -
LPLIPAL2E141: Lysophospholipase L2 (2-acylglycerophosphoethanolamine, n-C14:1) | 2-Acyl-sn-glycero-3-phosphoethanolamine (n-C14:1) + H2O -> Sn-Glycero-3-phosphoethanolamine + H+ + Tetradecenoate (n-C14:1) | cytosol | - | - | -
LPLIPAL2E161: Lysophospholipase L2 (2-acylglycerophosphoethanolamine, n-C16:1) | 2-Acyl-sn-glycero-3-phosphoethanolamine (n-C16:1) + H2O -> Sn-Glycero-3-phosphoethanolamine + H+ + Hexadecenoate (n-C16:1) | cytosol | - | - | -
2AGPEAT161: 2-acyl-glycerophospho-ethanolamine acyltransferase (n-C16:1) | 2-Acyl-sn-glycero-3-phosphoethanolamine (n-C16:1) + ATP + Hexadecenoate (n-C16:1) -> AMP + Phosphatidylethanolamine (dihexadec-9enoyl, n-C16:1) + Diphosphate | cytosol | - | k141_385_24 or k141_414_44 | -
2AGPGAT161: 2-acyl-glycerophospho-glycerol acyltransferase (n-C16:1) | 2-Acyl-sn-glycero-3-phosphoglycerol (n-C16:1) + ATP + Hexadecenoate (n-C16:1) -> AMP + Phosphatidylglycerol (dihexadec-9-enoyl, n-C16:1) + Diphosphate | cytosol | - | k141_385_24 or k141_414_44 | -
LPLIPAL2G161: Lysophospholipase L2 (2-acylglycerophosphoglycerol, n-C16:1) | 2-Acyl-sn-glycero-3-phosphoglycerol (n-C16:1) + H2O -> Glycerophosphoglycerol + H+ + Hexadecenoate (n-C16:1) | cytosol | - | - | -
GPDDA4: Glycerophosphodiester phosphodiesterase (Glycerophosphoglycerol) | Glycerophosphoglycerol + H2O -> Glycerol 3-phosphate + Glycerol + H+ | cytosol | 3.1.4.46 | k141_167_14 or k141_206_46 or k141_50_55 | -
PGPP120pp: Phosphatidylglycerol phosphate phosphatase (periplasm, n-C14:0) | H2O + Phosphatidylglycerophosphate (didodecanoyl, n-C12:0) -> Phosphatidylglycerol (didodecanoyl, n-C12:0) + Phosphate | periplasm | 3.1.3.27 | k141_485_51 | -
CLPNS120pp: Cardiolipin synthase (periplasmic, n-C12:0) | 2 Phosphatidylglycerol (didodecanoyl, n-C12:0) <-> Cardiolipin (tetradodecanoyl, n-C12:0) + Glycerol | periplasm | - | k141_220_26 or k141_492_1 | -
CLPNH120pp: Cardiolipin hydrolase (periplasm, n-C12:0) | Cardiolipin (tetradodecanoyl, n-C12:0) + H2O -> H+ + 1,2-didodecanoyl-sn-glycerol 3-phosphate + Phosphatidylglycerol (didodecanoyl, n-C12:0) | periplasm | - | - | -
PAPA120pp: Phosphatidate phosphatase (periplasmic, n-C12:0) | H2O + 1,2-didodecanoyl-sn-glycerol 3-phosphate -> 1,2-Diacyl-sn-glycerol (didodecanoyl, n-C12:0) + Phosphate | periplasm | - | - | -
PLIPA1G120pp: Phospholipase A1 (phosphatidylglycerol, n-C12:0) (periplasm) | H2O + Phosphatidylglycerol (didodecanoyl, n-C12:0) -> 2-Acyl-sn-glycero-3-phosphoglycerol (n-C12:0) + Dodecanoate (n-C12:0) + H+ | periplasm | - | - | -
CLPNS140pp: Cardiolipin synthase (periplasmic, n-C14:0) | 2 Phosphatidylglycerol (ditetradecanoyl, n-C14:0) <-> Cardiolipin (tetratetradecanoyl, n-C14:0) + Glycerol | periplasm | - | k141_220_26 or k141_492_1 | -
CLPNH140pp: Cardiolipin hydrolase (periplasm, n-C14:0) | Cardiolipin (tetratetradecanoyl, n-C14:0) + H2O -> H+ + 1,2-ditetradecanoyl-sn-glycerol 3-phosphate + Phosphatidylglycerol (ditetradecanoyl, n-C14:0) | periplasm | - | - | -
PAPA140pp: Phosphatidate phosphatase (periplasmic, n-C14:0) | H2O + 1,2-ditetradecanoyl-sn-glycerol 3-phosphate -> 1,2-Diacyl-sn-glycerol (ditetradecanoyl, n-C14:0) + Phosphate | periplasm | - | - | -
CLPNS141pp: Cardiolipin synthase (periplasmic, n-C14:1) | 2 Phosphatidylglycerol (ditetradec-7-enoyl, n-C14:1) <-> Cardiolipin (tetratetradec-7-enoyl, n-C14:1) + Glycerol | periplasm | - | k141_220_26 or k141_492_1 | -
CLPNH141pp: Cardiolipin hydrolase (periplasm, n-C14:1) | Cardiolipin (tetratetradec-7-enoyl, n-C14:1) + H2O -> H+ + 1,2-ditetradec-7-enoyl-sn-glycerol 3-phosphate + Phosphatidylglycerol (ditetradec-7-enoyl, n-C14:1) | periplasm | - | - | -
PAPA141pp: Phosphatidate phosphatase (periplasmic, n-C14:1) | H2O + 1,2-ditetradec-7-enoyl-sn-glycerol 3-phosphate -> 1,2-Diacyl-sn-glycerol (ditetradec-7-enoyl, n-C14:1) + Phosphate | periplasm | - | - | -
PLIPA1G141pp: Phospholipase A1 (phosphatidylglycerol, n-C14:1) (periplasm) | H2O + Phosphatidylglycerol (ditetradec-7-enoyl, n-C14:1) -> 2-Acyl-sn-glycero-3-phosphoglycerol (n-C14:1) + H+ + Tetradecenoate (n-C14:1) | periplasm | - | - | -
CLPNS160pp: Cardiolipin synthase (periplasmic, n-C16:0) | 2 Phosphatidylglycerol (dihexadecanoyl, n-C16:0) <-> Cardiolipin (tetrahexadecanoyl, n-C16:0) + Glycerol | periplasm | - | k141_220_26 or k141_492_1 | -
CLPNH160pp: Cardiolipin hydrolase (periplasm, n-C16:0) | Cardiolipin (tetrahexadecanoyl, n-C16:0) + H2O -> H+ + 1,2-dihexadecanoyl-sn-glycerol 3-phosphate + Phosphatidylglycerol (dihexadecanoyl, n-C16:0) | periplasm | - | - | -
PAPA160pp: Phosphatidate phosphatase (periplasmic, n-C16:0) | H2O + 1,2-dihexadecanoyl-sn-glycerol 3-phosphate -> 1,2-Diacyl-sn-glycerol (dihexadecanoyl, n-C16:0) + Phosphate | periplasm | 3.1.3.4 | - | -
PLIPA1G160pp: Phospholipase A1 (phosphatidylglycerol, n-C16:0) (periplasm) | H2O + Phosphatidylglycerol (dihexadecanoyl, n-C16:0) -> 2-Acyl-sn-glycero-3-phosphoglycerol (n-C16:0) + H+ + Hexadecanoate (n-C16:0) | periplasm | - | - | -
CLPNS161pp: Cardiolipin synthase (periplasmic, n-C16:1) | 2 Phosphatidylglycerol (dihexadec-9-enoyl, n-C16:1) <-> Cardiolipin (tetrahexadec-9-enoyl, n-C16:1) + Glycerol | periplasm | - | k141_220_26 or k141_492_1 | -
CLPNH161pp: Cardiolipin hydrolase (periplasm, n-C16:1) | Cardiolipin (tetrahexadec-9-enoyl, n-C16:1) + H2O -> H+ + 1,2-dihexadec-9-enoyl-sn-glycerol 3-phosphate + Phosphatidylglycerol (dihexadec-9-enoyl, n-C16:1) | periplasm | - | - | -
PAPA161pp: Phosphatidate phosphatase (periplasmic, n-C16:1) | H2O + 1,2-dihexadec-9-enoyl-sn-glycerol 3-phosphate -> 1,2-Diacyl-sn-glycerol (dihexadec-9-enoyl, n-C16:1) + Phosphate | periplasm | - | - | -
PLIPA1G161pp: Phospholipase A1 (phosphatidylglycerol, n-C16:1) (periplasm) | H2O + Phosphatidylglycerol (dihexadec-9-enoyl, n-C16:1) -> 2-Acyl-sn-glycero-3-phosphoglycerol (n-C16:1) + H+ + Hexadecenoate (n-C16:1) | periplasm | - | - | -
CLPNS180pp: Cardiolipin synthase (periplasmic, n-C18:0) | 2 Phosphatidylglycerol (dioctadecanoyl, n-C18:0) <-> Cardiolipin (tetraoctadecanoyl, n-C18:0) + Glycerol | periplasm | - | k141_220_26 or k141_492_1 | -
CLPNH180pp: Cardiolipin hydrolase (periplasm, n-C18:0) | Cardiolipin (tetraoctadecanoyl, n-C18:0) + H2O -> H+ + 1,2-dioctadecanoyl-sn-glycerol 3-phosphate + Phosphatidylglycerol (dioctadecanoyl, n-C18:0) | periplasm | - | - | -
PAPA180pp: Phosphatidate phosphatase (periplasmic, n-C18:0) | H2O + 1,2-dioctadecanoyl-sn-glycerol 3-phosphate -> 1,2-Diacyl-sn-glycerol (dioctadecanoyl, n-C18:0) + Phosphate | periplasm | - | - | -
CLPNS181pp: Cardiolipin synthase (periplasmic, n-C18:1) | 2 Phosphatidylglycerol (dioctadec-11-enoyl, n-C18:1) <-> Cardiolipin (tetraoctadec-11-enoyl, n-C18:1) + Glycerol | periplasm | - | k141_220_26 or k141_492_1 | -
CLPNH181pp: Cardiolipin hydrolase (periplasm, n-C18:1) | Cardiolipin (tetraoctadec-11-enoyl, n-C18:1) + H2O -> H+ + 1,2-dioctadec-11-enoyl-sn-glycerol 3-phosphate + Phosphatidylglycerol (dioctadec-11-enoyl, n-C18:1) | periplasm | - | - | -
PAPA181pp: Phosphatidate phosphatase (periplasmic, n-C18:1) | H2O + 1,2-dioctadec-11-enoyl-sn-glycerol 3-phosphate -> 1,2-Diacyl-sn-glycerol (dioctadec-11-enoyl, n-C18:1) + Phosphate | periplasm | - | - | -
PLIPA1G181pp: Phospholipase A1 (phosphatidylglycerol, n-C18:1) (periplasm) | H2O + Phosphatidylglycerol (dioctadec-11-enoyl, n-C18:1) -> 2-Acyl-sn-glycero-3-phosphoglycerol (n-C18:1) + H+ + Octadecenoate (n-C18:1) | periplasm | - | - | -
PGPP140pp: Phosphatidylglycerol phosphate phosphatase (periplasm, n-C14:0) | H2O + Phosphatidylglycerophosphate (ditetradecanoyl, n-C14:0) -> Phosphatidylglycerol (ditetradecanoyl, n-C14:0) + Phosphate | periplasm | - | k141_485_51 | -
PGPP141pp: Phosphatidylglycerol phosphate phosphatase (periplasm, n-C14:1) | H2O + Phosphatidylglycerophosphate (ditetradec-7-enoyl, n-C14:1) -> Phosphatidylglycerol (ditetradec-7-enoyl, n-C14:1) + Phosphate | periplasm | - | k141_485_51 | -
PGPP160pp: Phosphatidylglycerol phosphate phosphatase (periplasm, n-C16:0) | H2O + Phosphatidylglycerophosphate (dihexadecanoyl, n-C16:0) -> Phosphatidylglycerol (dihexadecanoyl, n-C16:0) + Phosphate | periplasm | 3.1.3.27 | k141_485_51 | -
PGPP161pp: Phosphatidylglycerol phosphate phosphatase (periplasm, n-C16:1) | H2O + Phosphatidylglycerophosphate (dihexadec-9-enoyl, n-C16:1) -> Phosphatidylglycerol (dihexadec-9-enoyl, n-C16:1) + Phosphate | periplasm | 3.1.3.27 | k141_485_51 | -
PGPP180pp: Phosphatidylglycerol phosphate phosphatase (periplasm, n-C18:0) | H2O + Phosphatidylglycerophosphate (dioctadecanoyl, n-C18:0) -> Phosphatidylglycerol (dioctadecanoyl, n-C18:0) + Phosphate | periplasm | 3.1.3.27 | k141_485_51 | -
PGPP181pp: Phosphatidylglycerol phosphate phosphatase (periplasm, n-C18:1) | H2O + Phosphatidylglycerophosphate (dioctadec-11-enoyl, n-C18:1) -> Phosphatidylglycerol (dioctadec-11-enoyl, n-C18:1) + Phosphate | periplasm | 3.1.3.27 | k141_485_51 | -
PLIPA1E120pp: Phospholipase A1 (phosphatidylethanolamine, n-C12:0) (periplasm) | H2O + Phosphatidylethanolamine (didodecanoyl, n-C12:0) -> 2-Acyl-sn-glycero-3-phosphoethanolamine (n-C12:0) + Dodecanoate (n-C12:0) + H+ | periplasm | - | - | -
PLIPA1E140pp: Phospholipase A1 (phosphatidylethanolamine, n-C14:0) (periplasm) | H2O + Phosphatidylethanolamine (ditetradecanoyl, n-C14:0) -> 2-Acyl-sn-glycero-3-phosphoethanolamine (n-C14:0) + H+ + Tetradecanoate (n-C14:0) | periplasm | - | - | -
PLIPA1E141pp: Phospholipase A1 (phosphatidylethanolamine, n-C14:1) (periplasm) | H2O + Phosphatidylethanolamine (ditetradec-7-enoyl, n-C14:1) -> 2-Acyl-sn-glycero-3-phosphoethanolamine (n-C14:1) + H+ + Tetradecenoate (n-C14:1) | periplasm | - | - | -
PLIPA1E161pp: Phospholipase A1 (phosphatidylethanolamine, n-C16:1) (periplasm) | H2O + Phosphatidylethanolamine (dihexadec-9enoyl, n-C16:1) -> 2-Acyl-sn-glycero-3-phosphoethanolamine (n-C16:1) + H+ + Hexadecenoate (n-C16:1) | periplasm | - | - | -
PLIPA1E180pp: Phospholipase A1 (phosphatidylethanolamine, n-C18:0) (periplasm) | H2O + Phosphatidylethanolamine (dioctadecanoyl, n-C18:0) -> 2-Acyl-sn-glycero-3-phosphoethanolamine (n-C18:0) + H+ + Octadecanoate (n-C18:0) | periplasm | 3.1.1.32 | - | -
PLIPA1E181d11pp: Phospholipase A1  phosphatidylethanolamine  n C181   periplasm | H2O + Phosphatidylethanolamine (dioctadec-11-enoyl, n-C18:1) -> 2-Acyl-sn-glycero-3-phosphoethanolamine (n-C18:1) + H+ + Vaccenic acid | periplasm | - | - | -

Genes: k141_385_24, k141_414_44, k141_453_26, k141_291_23, k141_220_26, k141_492_1, k141_162_64, k141_589_18, k141_118_13, k141_167_14, k141_206_46, k141_206_56, k141_28_21, k141_441_22, k141_50_55, k141_485_51, k141_485_53, k141_385_77, k141_385_78